# Cardiolipin Biosynthesis CL(18:1(11Z)/22:5(7Z,10Z,13Z,16Z,19Z)/18:1(9Z)/16:1(9Z)) (SMP0094278, PW095299)

Organism: Rattus norvegicus
Category: Metabolite Pathway / Metabolic

## Description
Cardiolipin (CL) is an important component of the inner mitochondrial membrane where it constitutes about 20% of the total lipid composition. It is essential for the optimal function of numerous enzymes that are involved in mitochondrial energy metabolism (Wikipedia). Cardiolipin biosynthesis occurs mainly in the mitochondria, but there also exists an alternative synthesis route for CDP-diacylglycerol that takes place in the endoplasmic reticulum. This second route may supplement this pathway. All membrane-localized enzymes are coloured dark green in the image. First, dihydroxyacetone phosphate (or glycerone phosphate) from glycolysis is used by the cytosolic enzyme glycerol-3-phosphate dehydrogenase [NAD(+)] to synthesize sn-glycerol 3-phosphate. Second, the mitochondrial outer membrane enzyme glycerol-3-phosphate acyltransferase esterifies an acyl-group to the sn-1 position of sn-glycerol 3-phosphate to form 1-acyl-sn-glycerol 3-phosphate (lysophosphatidic acid or LPA). Third, the enzyme 1-acyl-sn-glycerol-3-phosphate acyltransferase converts LPA into phosphatidic acid (PA or 1,2-diacyl-sn-glycerol 3-phosphate) by esterifying an acyl-group to the sn-2 position of the glycerol backbone. PA is then transferred to the inner mitochondrial membrane to continue cardiolipin synthesis. Fourth, magnesium-dependent phosphatidate cytidylyltransferase catalyzes the conversion of PA into CDP-diacylglycerol. Fifth, CDP-diacylglycerol--glycerol-3-phosphate 3-phosphatidyltransferase synthesizes phosphatidylglycerophosphate (PGP). Sixth, phosphatidylglycerophosphatase and protein-tyrosine phosphatase dephosphorylates PGP to form phosphatidylglycerol (PG). Last, cardiolipin synthase catalyzes the synthesis of cardiolipin by transferring a phosphatidyl group from a second CDP-diacylglycerol to PG. It requires a divalent metal cation cofactor.

## Reactions
1. NADH + Dihydroxyacetone phosphate + Hydrogen Ion => NAD + Glycerol 3-phosphate; catalyst: Glycerol-3-phosphate dehydrogenase [NAD(+)], cytoplasmic (Gpd1l)
2. Glycerol 3-phosphate + cis-Vaccenoyl-CoA => Coenzyme A + LPA(18:1(11Z)/0:0); catalyst: Glycerol-3-phosphate acyltransferase 2, mitochondrial (Gpat2)
3. Clupanodonoyl-CoA + LPA(18:1(11Z)/0:0) => Coenzyme A + PA(18:1(11Z)/22:5(7Z,10Z,13Z,16Z,19Z)); catalyst: 1-acylglycerol-3-phosphate O-acyltransferase 1
4. Transport: PA(18:1(11Z)/22:5(7Z,10Z,13Z,16Z,19Z)) [Mitochondrial Outer Membrane] => PA(18:1(11Z)/22:5(7Z,10Z,13Z,16Z,19Z)) [Mitochondrial Inner Membrane]
5. Cytidine triphosphate + PA(18:1(11Z)/22:5(7Z,10Z,13Z,16Z,19Z)) => CDP-DG(18:1(11Z)/22:5(7Z,10Z,13Z,16Z,19Z)) + Pyrophosphate; catalyst: Phosphatidate cytidylyltransferase (Cds2); EC 2.7.7.41
6. CDP-DG(18:1(11Z)/22:5(7Z,10Z,13Z,16Z,19Z)) + Glycerol 3-phosphate => Cytidine monophosphate + PGP(18:1(11Z)/22:5(7Z,10Z,13Z,16Z,19Z)); catalyst: CDP-diacylglycerol--glycerol-3-phosphate 3-phosphatidyltransferase (Pgs1); EC 2.7.8.5
7. Water + PGP(18:1(11Z)/22:5(7Z,10Z,13Z,16Z,19Z)) => Phosphate + PG(18:1(11Z)/22:5(7Z,10Z,13Z,16Z,19Z)); catalyst: Phosphatidylglycerophosphatase and protein-tyrosine phosphatase 1 (Ptpmt1)
8. CDP-DG(18:1(9Z)/16:1(9Z)) + PG(18:1(11Z)/22:5(7Z,10Z,13Z,16Z,19Z)) => Cytidine monophosphate + CL(18:1(11Z)/22:5(7Z,10Z,13Z,16Z,19Z)/18:1(9Z)/16:1(9Z)); catalyst: Cardiolipin synthase (CMP-forming) (Crls1)

## Linked pathways
Glycolysis via Dihydroxyacetone phosphate

## Proteins
Phosphatidate cytidylyltransferase (Cds2, G3V8W2); Phosphatidylglycerophosphatase and protein-tyrosine phosphatase 1 (Ptpmt1, G3V7B6); CDP-diacylglycerol--glycerol-3-phosphate 3-phosphatidyltransferase (Pgs1, D4A5W8); Cardiolipin synthase (CMP-forming) (Crls1, Q5U2V5); Glycerol-3-phosphate dehydrogenase [NAD(+)] (Gpd1l, D3ZAP9); Glycerol-3-phosphate acyltransferase 2, mitochondrial (Gpat2, D3ZI76); 1-acylglycerol-3-phosphate O-acyltransferase 1

## Metabolites
CDP-DG(18:1(11Z)/22:5(7Z,10Z,13Z,16Z,19Z)); CDP-DG(18:1(9Z)/16:1(9Z)); CL(18:1(11Z)/22:5(7Z,10Z,13Z,16Z,19Z)/18:1(9Z)/16:1(9Z)); Clupanodonoyl-CoA; Coenzyme A; Cytidine monophosphate; Cytidine triphosphate; Dihydroxyacetone phosphate; Glycerol 3-phosphate; Hydrogen Ion; LPA(18:1(11Z)/0:0); NAD; NADH; PA(18:1(11Z)/22:5(7Z,10Z,13Z,16Z,19Z)); PG(18:1(11Z)/22:5(7Z,10Z,13Z,16Z,19Z)); PGP(18:1(11Z)/22:5(7Z,10Z,13Z,16Z,19Z)); Phosphate; Pyrophosphate; Water; cis-Vaccenoyl-CoA

## References
PMID 15057822, PMID 22673903, PMID 15489334, PMID 15632090